One subsystem of Test_Vnatri (27410/group-assignment-2021-Group-69420-lycopene-production-in-S.cerevisiae), a genome-scale metabolic model of an organism or community that the file does not name: 61 reactions and 37 genes.
The model file names no subsystems; reactions are grouped by the subsystem or pathway that their identifiers have in BiGG, VMH, KEGG or MetaCyc, so a group may be only a fragment of its pathway.

- Butanoyl-CoA + FAD <-> Crotonoyl-CoA + FADH2 in the cytosol. Acyl-CoA dehydrogenase (butanoyl-CoA) (EC 1.3.99.3), encoded by WP_020333001.1 or WP_020335125.1 or WP_020336012.1.
- (S)-3-Hydroxybutanoyl-CoA <-> Crotonoyl-CoA + H2O in the cytosol. 3-hydroxyacyl-CoA dehydratase (3-hydroxybutanoyl-CoA) (EC 4.2.1.55), encoded by WP_014230439.1 or WP_020333788.1 or WP_020334579.1 or WP_020336011.1.
- FAD + Hexanoyl-CoA (n-C6:0CoA) <-> FADH2 + Trans-Hex-2-enoyl-CoA in the cytosol. Acyl-CoA dehydrogenase (hexanoyl-CoA) (EC 1.3.99.3), encoded by WP_020333001.1 or WP_020335125.1 or WP_020336012.1.
- (S)-3-Hydroxyhexanoyl-CoA <-> H2O + Trans-Hex-2-enoyl-CoA in the cytosol. 3-hydroxyacyl-CoA dehydratase (3-hydroxyhexanoyl-CoA) (EC 4.2.1.74), encoded by WP_014230439.1 or WP_020333788.1 or WP_020334579.1 or WP_020336011.1.
- FAD + Octanoyl-CoA (n-C8:0CoA) <-> FADH2 + Trans-Oct-2-enoyl-CoA in the cytosol. Acyl-CoA dehydrogenase (octanoyl-CoA) (EC 1.3.99.3), encoded by WP_020333001.1 or WP_020335125.1 or WP_020336012.1.
- (S)-3-Hydroxyoctanoyl-CoA <-> H2O + Trans-Oct-2-enoyl-CoA in the cytosol. 3-hydroxyacyl-CoA dehydratase (3-hydroxyoctanoyl-CoA) (EC 4.2.1.74), encoded by WP_014230439.1 or WP_020333788.1 or WP_020334579.1 or WP_020336011.1.
- Dodecanoyl-CoA (n-C12:0CoA) + FAD -> Trans-Dodec-2-enoyl-CoA + FADH2 in the cytosol. Acyl-CoA dehydrogenase (dodecanoyl-CoA) (EC 1.3.99.3), encoded by WP_020333001.1 or WP_020335125.1 or WP_020336012.1.
- (S)-3-Hydroxydodecanoyl-CoA <-> Trans-Dodec-2-enoyl-CoA + H2O in the cytosol. 3-hydroxyacyl-CoA dehydratase (3-hydroxydodecanoyl-CoA) (EC 4.2.1.74), encoded by WP_014230439.1 or WP_020333788.1 or WP_020334579.1 or WP_020336011.1.
- FAD + Tetradecanoyl-CoA (n-C14:0CoA) <-> FADH2 + Trans-Tetradec-2-enoyl-CoA in the cytosol. Acyl-CoA dehydrogenase (tetradecanoyl-CoA) (EC 1.3.99.3), encoded by WP_020333001.1 or WP_020335125.1 or WP_020336012.1.
- Tetradecenoyl-CoA (n-C14:1CoA) <-> Trans-Tetradec-2-enoyl-CoA in the cytosol. 3-cis-2-trans-enoyl-CoA isomerase (EC 5.3.3.8), encoded by WP_014230439.1 or WP_014230768.1 or WP_020333788.1 or WP_020336011.1.
- (S)-3-Hydroxytetradecanoyl-CoA <-> H2O + Trans-Tetradec-2-enoyl-CoA in the cytosol. 3-hydroxyacyl-CoA dehydratase (3-hydroxytetradecanoyl-CoA) (EC 4.2.1.74), encoded by WP_014230439.1 or WP_020333788.1 or WP_020334579.1 or WP_020336011.1.
- FAD + Stearoyl-CoA (n-C18:0CoA) <-> FADH2 + Trans-Octadec-2-enoyl-CoA in the cytosol. Acyl-CoA dehydrogenase (octadecanoyl-CoA), encoded by WP_020335125.1 or WP_020336012.1.
- Octadecenoyl-CoA (n-C18:1CoA) <-> Trans-Octadec-2-enoyl-CoA in the cytosol. 3-cis-2-trans-enoyl-CoA isomerase (EC 5.3.3.8), encoded by WP_014230439.1 or WP_014230768.1 or WP_020333788.1 or WP_020336011.1.
- (S)-3-Hydroxyoctadecanoyl-CoA <-> H2O + Trans-Octadec-2-enoyl-CoA in the cytosol. 3-hydroxyacyl-CoA dehydratase (3-hydroxyoctadecanoyl-CoA) (EC 4.2.1.134), encoded by WP_014230439.1 or WP_020333788.1 or WP_020334579.1 or WP_020336011.1.
- Hexadecenoyl-CoA (n-C16:1CoA) <-> Trans-Hexadec-2-enoyl-CoA in the cytosol. 3-cis-2-trans-enoyl-CoA isomerase (EC 5.3.3.8), encoded by WP_014230439.1 or WP_014230768.1 or WP_020333788.1 or WP_020336011.1.
- FAD + Palmitoyl-CoA (n-C16:0CoA) <-> FADH2 + Trans-Hexadec-2-enoyl-CoA in the cytosol. Acyl-CoA dehydrogenase (hexadecanoyl-CoA) (EC 1.3.99.3), encoded by WP_020333001.1 or WP_020335125.1 or WP_020336012.1.
- (S)-3-Hydroxyhexadecanoyl-CoA <-> H2O + Trans-Hexadec-2-enoyl-CoA in the cytosol. 3-hydroxyacyl-CoA dehydratase (3-hydroxyhexadecanoyl-CoA) (EC 4.2.1.74), encoded by WP_014230439.1 or WP_020333788.1 or WP_020334579.1 or WP_020336011.1.
- 2 Acetyl-CoA <-> Acetoacetyl-CoA + CoA in the cytosol. Acetyl-CoA C-acetyltransferase (EC 2.3.1.9), encoded by WP_020333587.1 or WP_020334580.1 or WP_031779209.1 or WP_061778630.1.
- Acetoacetyl-CoA + H+ + NADH <-> (S)-3-Hydroxybutanoyl-CoA + NAD+ in the cytosol. 3-hydroxyacyl-CoA dehydrogenase (acetoacetyl-CoA) (EC 1.1.1.35), encoded by WP_014230439.1 or WP_020334579.1.
- (S)-3-Hydroxybutanoyl-CoA + NAD+ -> Acetoacetyl-CoA + H+ + NADH in the cytosol. 3-hydroxyacyl-CoA dehydrogenase (acetoacetyl-CoA) (EC 1.1.1.35), encoded by WP_014230439.1 or WP_014230768.1 or WP_020334579.1.
- Acetoacetyl-CoA + CoA -> 2 Acetyl-CoA in the cytosol. 3-ketoacyl-CoA thiolase (EC 2.3.1.9), encoded by WP_020333587.1 or WP_020333785.1 or WP_020334580.1.
- Acetyl-CoA + Butanoyl-CoA <-> 3-Oxohexanoyl-CoA + CoA in the cytosol. Acetyl-CoA C-acyltransferase (butanoyl-CoA) (r) (EC 2.3.1.9), encoded by WP_020333587.1 or WP_020334580.1 or WP_031779209.1.
- 3-Oxohexanoyl-CoA + H+ + NADH <-> (S)-3-Hydroxyhexanoyl-CoA + NAD+ in the cytosol. 3-hydroxyacyl-CoA dehydrogenase (3-oxohexanoyl-CoA) (EC 1.1.1.35), encoded by WP_014230439.1 or WP_020334579.1.
- (S)-3-Hydroxyhexanoyl-CoA + NAD+ -> 3-Oxohexanoyl-CoA + H+ + NADH in the cytosol. 3-hydroxyacyl-CoA dehydrogenase (3-oxohexanoyl-CoA) (EC 1.1.1.35), encoded by WP_014230439.1 or WP_014230768.1 or WP_020334579.1.
- Acetyl-CoA + Hexanoyl-CoA (n-C6:0CoA) <-> 3-Oxooctanoyl-CoA + CoA in the cytosol. Acetyl-CoA C-acyltransferase (hexanoyl-CoA) (r) (EC 2.3.1.9), encoded by WP_020333587.1 or WP_020334580.1.
- 3-Oxooctanoyl-CoA + H+ + NADH <-> (S)-3-Hydroxyoctanoyl-CoA + NAD+ in the cytosol. 3-hydroxyacyl-CoA dehydrogenase (3-oxooctanoyl-CoA) (EC 1.1.1.35), encoded by WP_014230439.1 or WP_020334579.1.
- (S)-3-Hydroxyoctanoyl-CoA + NAD+ -> 3-Oxooctanoyl-CoA + H+ + NADH in the cytosol. 3-hydroxyacyl-CoA dehydrogenase (3-oxooctanoyl-CoA) (EC 1.1.1.35), encoded by WP_014230439.1 or WP_014230768.1 or WP_020334579.1.
- Acetyl-CoA + Octanoyl-CoA (n-C8:0CoA) <-> 3-Oxodecanoyl-CoA + CoA in the cytosol. Acetyl-CoA C-acyltransferase (octanoyl-CoA) (r) (EC 2.3.1.9), encoded by WP_020333587.1 or WP_020334580.1.
- 3-Oxodecanoyl-CoA + H+ + NADH <-> (S)-3-Hydroxydecanoyl-CoA + NAD+ in the cytosol. 3-hydroxyacyl-CoA dehydrogenase (3-oxodecanoyl-CoA) (EC 1.1.1.35), encoded by WP_014230439.1 or WP_020334579.1.
- (S)-3-Hydroxydecanoyl-CoA <-> Trans-Dec-2-enoyl-CoA + H2O in the cytosol. 3-hydroxyacyl-CoA dehydratase (3-hydroxydecanoyl-CoA) (EC 4.2.1.74), encoded by WP_014230439.1 or WP_020333788.1 or WP_020334579.1 or WP_020336011.1.
- Decanoyl-CoA (n-C10:0CoA) + FAD <-> Trans-Dec-2-enoyl-CoA + FADH2 in the cytosol. Acyl-CoA dehydrogenase (decanoyl-CoA) (EC 1.3.99.3), encoded by WP_020333001.1 or WP_020335125.1 or WP_020336012.1.
- (S)-3-Hydroxydecanoyl-CoA + NAD+ -> 3-Oxodecanoyl-CoA + H+ + NADH in the cytosol. 3-hydroxyacyl-CoA dehydrogenase (3-oxodecanoyl-CoA) (EC 1.1.1.35), encoded by WP_014230439.1 or WP_014230768.1 or WP_020334579.1.
- Acetyl-CoA + Dodecanoyl-CoA (n-C12:0CoA) <-> 3-Oxotetradecanoyl-CoA + CoA in the cytosol. Acetyl-CoA C-acyltransferase (dodecanoyl-CoA) (r) (EC 2.3.1.9), encoded by WP_020333587.1 or WP_020334580.1.
- 3-Oxotetradecanoyl-CoA + H+ + NADH <-> (S)-3-Hydroxytetradecanoyl-CoA + NAD+ in the cytosol. 3-hydroxyacyl-CoA dehydrogenase (3-oxotetradecanoyl-CoA) (EC 1.1.1.35), encoded by WP_014230439.1 or WP_020334579.1.
- (S)-3-Hydroxytetradecanoyl-CoA + NAD+ -> 3-Oxotetradecanoyl-CoA + H+ + NADH in the cytosol. 3-hydroxyacyl-CoA dehydrogenase (3-oxotetradecanoyl-CoA) (EC 1.1.1.35), encoded by WP_014230439.1 or WP_014230768.1 or WP_020334579.1.
- Acetyl-CoA + Tetradecanoyl-CoA (n-C14:0CoA) <-> 3-Oxohexadecanoyl-CoA + CoA in the cytosol. Acetyl-CoA C-acyltransferase (tetradecanoyl-CoA) (r) (EC 2.3.1.9), encoded by WP_020333587.1 or WP_020334580.1.
- 3-Oxohexadecanoyl-CoA + H+ + NADH <-> (S)-3-Hydroxyhexadecanoyl-CoA + NAD+ in the cytosol. 3-hydroxyacyl-CoA dehydrogenase (3-oxohexadecanoyl-CoA) (EC 1.1.1.35), encoded by WP_014230439.1 or WP_020334579.1.
- (S)-3-Hydroxyhexadecanoyl-CoA + NAD+ -> 3-Oxohexadecanoyl-CoA + H+ + NADH in the cytosol. 3-hydroxyacyl-CoA dehydrogenase (3-oxohexadecanoyl-CoA) (EC 1.1.1.35), encoded by WP_014230439.1 or WP_014230768.1 or WP_020334579.1.
- 3-Oxooctadecanoyl-CoA + CoA <-> Acetyl-CoA + Palmitoyl-CoA (n-C16:0CoA) in the cytosol. Acetyl-CoA acyltransferase (hexadecanoyl-CoA), (r), encoded by WP_020333587.1 or WP_020334580.1.
- Acetyl-CoA + ATP + Bicarbonate -> ADP + H+ + Malonyl-CoA + Phosphate in the cytosol. Acetyl-CoA carboxylase (EC 6.4.1.2), encoded by WP_014232608.1 or (WP_014233260.1 and WP_014233261.1 and WP_020335136.1) or (WP_014232608.1 and WP_014233260.1 and WP_014233261.1 and WP_020335136.1).
- Acyl carrier protein + Malonyl-CoA <-> CoA + Malonyl-[acyl-carrier protein] in the cytosol. Malonyl-CoA-ACP transacylase (EC 2.3.1.86), encoded by WP_020332916.1 or WP_020335642.1 or (WP_004406112.1 and WP_020335642.1).
- Acetoacetyl-ACP + 14 H+ + 4 Malonyl-[acyl-carrier protein] + 10 NADPH -> 4 Acyl carrier protein + 4 CO2 + Dodecanoyl-ACP (n-C12:0ACP) + 5 H2O + 10 NADP+ in the cytosol. Fatty acid biosynthesis (n-C12:0), encoded by (WP_014231880.1 and WP_014232490.1 and WP_024372813.1) or (WP_014231880.1 and WP_014232616.1 and WP_024372813.1) or (WP_014232490.1 and WP_014232754.1 and WP_024372813.1) or (WP_014232616.1 and WP_014232754.1 and WP_024372813.1).
- Acyl carrier protein + Acetyl-CoA <-> Acetyl-ACP + CoA in the cytosol. Acetyl-CoA ACP transacylase (EC 2.3.1.86), encoded by WP_014232616.1 or WP_020334842.1 or WP_020335643.1 or (WP_004406112.1 and WP_020335643.1).
- Acetyl-ACP + H+ + Malonyl-[acyl-carrier protein] -> Acyl carrier protein + Acetoacetyl-ACP + CO2 in the cytosol. Beta-ketoacyl-ACP synthase (EC 2.3.1.86), encoded by WP_014232490.1 or WP_014232616.1 or WP_020334842.1.
- Acetoacetyl-ACP + 17 H+ + 5 Malonyl-[acyl-carrier protein] + 12 NADPH -> 5 Acyl carrier protein + 5 CO2 + 6 H2O + Myristoyl-ACP (n-C14:0ACP) + 12 NADP+ in the cytosol. Fatty acid biosynthesis (n-C14:0), encoded by WP_020333736.1 or (WP_014231880.1 and WP_014232490.1 and WP_024372813.1) or (WP_014231880.1 and WP_014232616.1 and WP_024372813.1) or (WP_014232490.1 and WP_014232754.1 and WP_024372813.1) or (WP_014232616.1 and WP_014232754.1 and WP_024372813.1).
- Glycerol 3-phosphate + 0.14 Cis-hexadec-9-enoyl-[acyl-carrier protein] (n-C16:1) + 0.04 Myristoyl-ACP (n-C14:0ACP) + Cis-octadec-11-enoyl-[acyl-carrier protein] (n-C18:1) + 0.72 Palmitoyl-ACP (n-C16:0ACP) + 0.1 Cis-tetradec-7-enoyl-[acyl-carrier protein] (n-C14:1) -> 2 Acyl carrier protein + 0.02 Phosphatidate (E.coli) in the cytosol. Phosphatidic acid synthase (Ecoli), encoded by WP_014233066.1 and WP_020334036.1.
- CTP + H+ + 0.02 Phosphatidate (E.coli) <-> Diphosphate + 0.02 CDPdiacylglycerol (E coli) in the cytosol. CDP-Diacylglycerol synthetase (Ecoli), encoded by WP_024373059.1.
- L-Serine + 0.02 CDPdiacylglycerol (E coli) <-> CMP + H+ + 0.02 Phosphatidylserine (Ecoli) in the cytosol. Phosphatidylserine syntase (Ecoli), encoded by WP_020334021.1.
- H+ + 0.02 Phosphatidylserine (Ecoli) -> CO2 + 0.02 Phosphatidylethanolamine (ecoli) in the cytosol. Phosphatidylserine decarboxylase (Ecoli) (EC 4.1.1.65), encoded by WP_020336190.1.
- Acetoacetyl-ACP + 16 H+ + 5 Malonyl-[acyl-carrier protein] + 11 NADPH -> 5 Acyl carrier protein + 5 CO2 + 6 H2O + 11 NADP+ + Cis-tetradec-7-enoyl-[acyl-carrier protein] (n-C14:1) in the cytosol. Fatty acid biosynthesis (n-C14:1), encoded by WP_014231880.1 and WP_014232616.1 and WP_014232754.1 and WP_024372813.1.
- Acetoacetyl-ACP + 20 H+ + 6 Malonyl-[acyl-carrier protein] + 14 NADPH -> 6 Acyl carrier protein + 6 CO2 + 7 H2O + 14 NADP+ + Palmitoyl-ACP (n-C16:0ACP) in the cytosol. Fatty acid biosynthesis (n-C16:0), encoded by WP_020333736.1 or (WP_014231880.1 and WP_014232490.1 and WP_024372813.1) or (WP_014231880.1 and WP_014232616.1 and WP_024372813.1) or (WP_014232490.1 and WP_014232754.1 and WP_024372813.1) or (WP_014232616.1 and WP_014232754.1 and WP_024372813.1).
- Acetoacetyl-ACP + 19 H+ + 6 Malonyl-[acyl-carrier protein] + 13 NADPH -> 6 Acyl carrier protein + 6 CO2 + 7 H2O + Cis-hexadec-9-enoyl-[acyl-carrier protein] (n-C16:1) + 13 NADP+ in the cytosol. Fatty acid biosynthesis (n-C16:1), encoded by WP_014231880.1 and WP_014232616.1 and WP_014232754.1 and WP_024372813.1.
- Acetoacetyl-ACP + 22 H+ + 7 Malonyl-[acyl-carrier protein] + 15 NADPH -> 7 Acyl carrier protein + 7 CO2 + 8 H2O + 15 NADP+ + Cis-octadec-11-enoyl-[acyl-carrier protein] (n-C18:1) in the cytosol. Fatty acid biosynthesis (n-C18:1), encoded by WP_020333736.1 or (WP_014231880.1 and WP_014232490.1 and WP_014232616.1 and WP_014232754.1 and WP_024372813.1).
- Dodecanoyl-ACP (n-C12:0ACP) + 2 H+ + Malonyl-[acyl-carrier protein] + NADPH -> (R)-3-Hydroxytetradecanoyl-[acyl-carrier protein] + Acyl carrier protein + CO2 + NADP+ in the cytosol. 3-hydroxy-myristoyl-ACP synthesis, encoded by WP_014233785.1 or WP_020334103.1 or (WP_014232490.1 and WP_024372813.1) or (WP_014232616.1 and WP_024372813.1).
- Acetyl-CoA + H+ + Malonyl-[acyl-carrier protein] -> Acetoacetyl-ACP + CO2 + CoA in the cytosol. Beta-ketoacyl-ACP synthase (2) (EC 2.3.1.180), encoded by WP_020334842.1 or WP_020335643.1.
- H+ + Malonyl-[acyl-carrier protein] -> Acetyl-ACP + CO2 in the cytosol. Malonyl-ACP decarboxylase (EC 4.1.1.87), encoded by WP_014232616.1 or WP_020334842.1 or (WP_020332912.1 and WP_020332913.1).
- 3-Oxododecanoyl-CoA + CoA -> Acetyl-CoA + Decanoyl-CoA (n-C10:0CoA) in the cytosol. Acetyl-CoA C-acyltransferase (decanoyl-CoA) (r) (EC 2.3.1.9), encoded by WP_020333587.1 or WP_020334580.1.
- 3-Oxododecanoyl-CoA + H+ + NADH <-> (S)-3-Hydroxydodecanoyl-CoA + NAD+ in the cytosol. 3-hydroxyacyl-CoA dehydrogenase (3-oxododecanoyl-CoA) (EC 1.1.1.35), encoded by WP_014230439.1 or WP_020334579.1.
- (S)-3-Hydroxydodecanoyl-CoA + NAD+ -> 3-Oxododecanoyl-CoA + H+ + NADH in the cytosol. 3-hydroxyacyl-CoA dehydrogenase (3-oxododecanoyl-CoA) (EC 1.1.1.35), encoded by WP_014230439.1 or WP_014230768.1 or WP_020334579.1.
- 3-Oxooctadecanoyl-CoA + H+ + NADH <-> (S)-3-Hydroxyoctadecanoyl-CoA + NAD+ in the cytosol. 3-hydroxyacyl-CoA dehydrogenase (3-oxooctadecanoyl-CoA), peroxisomal (EC 1.1.1.35), encoded by WP_014230439.1 or WP_020334579.1.
- (S)-3-Hydroxyoctadecanoyl-CoA + NAD+ -> 3-Oxooctadecanoyl-CoA + H+ + NADH in the cytosol. 3-hydroxyacyl-CoA dehydrogenase (3-oxooctadecanoyl-CoA) (EC 1.1.1.35), encoded by WP_014230439.1 or WP_014230768.1 or WP_020334579.1.

Subsystem: Membrane Lipid Metabolism